Cysteine Metabolism in Bacillus massilioanorexius AP8
Subsystem of EMBL GEMs Bacillus massilioanorexius AP8, a genome-scale metabolic model of Bacillus massilioanorexius AP8. It holds 13 reactions and 17 genes.
The model file names no subsystems; reactions are grouped by the subsystem or pathway that their identifiers have in BiGG, VMH, KEGG or MetaCyc, so a group may be only a fragment of its pathway.

1. Alanyl aminopeptidase (cys-gly), EC 3.4.13.18
   Cys-Gly + H2O -> L-Cysteine + Glycine  (cytosol)
   Genes: WP_019241379.1 or WP_019242708.1 or WP_019243774.1

2. Cysteine synthase  Thiosulfate, EC 2.5.1.47, 2.5.1.49, 4.2.99.8
   O-Acetyl-L-serine + Reduced thioredoxin + Thiosulfate <-> Acetate + L-Cysteine + H+ + Sulfite + Oxidized thioredoxin  (cytosol)
   Genes: WP_019244488.1

3. Cysteine Desulfhydrase, EC 4.4.1.8
   L-Cysteine + H2O -> Hydrogen sulfide + Ammonium + Pyruvate  (cytosol)
   Genes: WP_019241813.1 or WP_019243505.1 or WP_019244108.1

4. Cysteine synthase, EC 2.5.1.65
   O-Acetyl-L-serine + Hydrogen sulfide -> Acetate + L-Cysteine + H+  (cytosol)
   Genes: WP_019243823.1

5. Cysteine desulfurase
   L-Cysteine -> L-Alanine + Sulfur  (cytosol)
   Genes: WP_019242708.1

6. Cysteine transaminase, EC 2.6.1.3
   2-Oxoglutarate + L-Cysteine <-> L-Glutamate + Mercaptopyruvate  (cytosol)
   Genes: WP_019241793.1

7. Cysteine synthase, EC 2.5.1.47, 2.5.1.65
   O-Acetyl-L-serine + Hydrogen sulfide -> Acetate + L-Cysteine  (cytosol)
   Genes: WP_019244488.1

8. Sulfate adenyltransferase, EC 2.7.7.4
   ATP + GTP + H2O + Sulfate -> Adenosine 5'-phosphosulfate + GDP + Phosphate + Diphosphate  (cytosol)
   Genes: WP_019244374.1

9. Adenylyl-sulfate kinase, EC 2.7.1.25
   Adenosine 5'-phosphosulfate + ATP -> ADP + H+ + 3'-Phosphoadenylyl sulfate  (cytosol)
   Genes: WP_019240814.1 or WP_019242613.1

10. Phosphoadenylyl-sulfate reductase (thioredoxin), EC 1.8.4.8
   3'-Phosphoadenylyl sulfate + Reduced thioredoxin -> 2 H+ + Adenosine 3',5'-bisphosphate + Sulfite + Oxidized thioredoxin  (cytosol)
   Genes: WP_019240812.1 or WP_019242843.1

11. 3',5'-bisphosphate nucleotidase, EC 3.1.3.7
   H2O + Adenosine 3',5'-bisphosphate -> AMP + Phosphate  (cytosol)

12. Serine O-acetyltransferase, EC 2.3.1.30
   Acetyl-CoA + L-Serine <-> O-Acetyl-L-serine + CoA  (cytosol)
   Genes: WP_019240468.1 or WP_019244356.1

13. O-acetyl-L-serine sulfhydrylase, EC 2.5.1.47
   O-Acetyl-L-serine + Thiosulfate -> Acetate + S-Sulfo-L-cysteine  (cytosol)
   Genes: WP_019241813.1 or WP_019242309.1 or WP_019244488.1